# Cardiolipin Biosynthesis CL(14:0/20:0/22:1(13Z)/22:1(13Z)) (SMP0096942, PW097965)

Organism: Drosophila melanogaster
Category: Metabolic

## Steps
1. NADH + Dihydroxyacetone phosphate + Hydrogen Ion => NAD + Glycerol 3-phosphate; catalysed by Glycerol-3-phosphate dehydrogenase [NAD(+)], cytoplasmic (Gpdh)
2. Tetradecanoyl-CoA + Glycerol 3-phosphate => Coenzyme A + LPA(14:0/0:0); catalysed by BcDNA.GH07066 (mino)
3. Eicosanoyl-CoA + LPA(14:0/0:0) => PA(14:0/20:0) + Coenzyme A; catalysed by 1-acyl-sn-glycerol-3-phosphate acyltransferase (Agpat1)
4. Transport: PA(14:0/20:0) [Mitochondrial Outer Membrane] => PA(14:0/20:0) [Mitochondrial Inner Membrane]
5. PA(14:0/20:0) + Cytidine triphosphate => CDP-DG(14:0/20:0) + Pyrophosphate; catalysed by Phosphatidate cytidylyltransferase (CdsA-RA); EC 2.7.7.41
6. CDP-DG(14:0/20:0) + Glycerol 3-phosphate => Cytidine monophosphate + PGP(14:0/20:0); catalysed by CDP-diacylglycerol--glycerol-3-phosphate 3-phosphatidyltransferase (PL D); EC 2.7.8.5
7. Water + PGP(14:0/20:0) => PG(14:0/20:0) + Phosphate; catalysed by Phosphatidylglycerophosphatase and protein-tyrosine phosphatase 1 (PTPMT1)
8. CDP-DG(22:1(13Z)/22:1(13Z)) + PG(14:0/20:0) => Cytidine monophosphate + CL(14:0/20:0/22:1(13Z)/22:1(13Z)); catalysed by Probable cardiolipin synthase (CMP-forming) (CLS)

## Linked pathways
Glycolysis via Dihydroxyacetone phosphate

## Proteins
Phosphatidate cytidylyltransferase (CdsA-RA, B6IDT4); BcDNA.GH07066 (mino, Q9Y137); 1-acyl-sn-glycerol-3-phosphate acyltransferase (Agpat1, Q9VYJ4); Glycerol-3-phosphate dehydrogenase [NAD(+)], cytoplasmic (Gpdh, Q9VML0); CDP-diacylglycerol--glycerol-3-phosphate 3-phosphatidyltransferase (PL D, Q9VE36); Phosphatidylglycerophosphatase and protein-tyrosine phosphatase 1 (PTPMT1, Q9VCI6); Probable cardiolipin synthase (CMP-forming) (CLS, Q9VBN4)

## Metabolites
CDP-DG(14:0/20:0); CDP-DG(22:1(13Z)/22:1(13Z)); CL(14:0/20:0/22:1(13Z)/22:1(13Z)); Coenzyme A; Cytidine monophosphate; Cytidine triphosphate; Dihydroxyacetone phosphate; Eicosanoyl-CoA; Glycerol 3-phosphate; Hydrogen Ion; LPA(14:0/0:0); NAD; NADH; PA(14:0/20:0); PG(14:0/20:0); PGP(14:0/20:0); Phosphate; Pyrophosphate; Tetradecanoyl-CoA; Water

## Summary
Cardiolipin (CL) is an important component of the inner mitochondrial membrane where it constitutes about 20% of the total lipid composition. It is essential for the optimal function of numerous enzymes that are involved in mitochondrial energy metabolism (Wikipedia). Cardiolipin biosynthesis occurs mainly in the mitochondria, but there also exists an alternative synthesis route for CDP-diacylglycerol that takes place in the endoplasmic reticulum. This second route may supplement this pathway. All membrane-localized enzymes are coloured dark green in the image. First, dihydroxyacetone phosphate (or glycerone phosphate) from glycolysis is used by the cytosolic enzyme glycerol-3-phosphate dehydrogenase [NAD(+)] to synthesize sn-glycerol 3-phosphate. Second, the mitochondrial outer membrane enzyme glycerol-3-phosphate acyltransferase esterifies an acyl-group to the sn-1 position of sn-glycerol 3-phosphate to form 1-acyl-sn-glycerol 3-phosphate (lysophosphatidic acid or LPA). Third, the enzyme 1-acyl-sn-glycerol-3-phosphate acyltransferase converts LPA into phosphatidic acid (PA or 1,2-diacyl-sn-glycerol 3-phosphate) by esterifying an acyl-group to the sn-2 position of the glycerol backbone. PA is then transferred to the inner mitochondrial membrane to continue cardiolipin synthesis. Fourth, magnesium-dependent phosphatidate cytidylyltransferase catalyzes the conversion of PA into CDP-diacylglycerol. Fifth, CDP-diacylglycerol--glycerol-3-phosphate 3-phosphatidyltransferase synthesizes phosphatidylglycerophosphate (PGP). Sixth, phosphatidylglycerophosphatase and protein-tyrosine phosphatase dephosphorylates PGP to form phosphatidylglycerol (PG). Last, cardiolipin synthase catalyzes the synthesis of cardiolipin by transferring a phosphatidyl group from a second CDP-diacylglycerol to PG. It requires a divalent metal cation cofactor.

## References
PMID 21676256, PMID 22409430